Nicotinate and nicotinamide metabolism in Caenorhabditis elegans
Subsystem of mergedModel (LewisLabUCSD/celegans_reconciliation), a genome-scale metabolic model of Caenorhabditis elegans. It holds 18 reactions and 25 genes.

1. NADPH:NAD+ oxidoreductase
   NADH + NADP+ → NAD+ + NADPH  (mitochondrion)
   Genes: nnt-1
   Note: GENE_LIST: nnt-1
Equation: [m] : nadh + nadp = nad + nadph Closed in the default model.

2. NAD nucleosidase
   H2O + NAD+ → H+ + ADPribose + Nicotinamide  (cytosol)
   Genes: sir-2.1 or sir-2.2 or sir-2.3 or sir-2.4
   Note: GENE_LIST: sir-2.2; sir-2.3; sir-2.1; sir-2.4
Equation: [c] : h2o + nad = adprib + h + ncam

3. N-Ribosylnicotinamide:orthophosphate ribosyltransferase
   Phosphate + N-Ribosylnicotinamide ⇌ H+ + alpha-D-Ribose 1-phosphate + Nicotinamide  (cytosol)
   Genes: pnp-1
   Note: GENE_LIST: K02D7.1
Equation: [c] : pi + rnam = h + ncam + r1p

4. nicotinamidase
   H2O + Nicotinamide → Ammonium + Nicotinate  (cytosol)
   Genes: pnc-1 or pnc-2
   Note: GENE_LIST: pnc-2; pnc-1
Equation: [c] : h2o + ncam = nac + nh4

5. Nicotinate D-ribonucleoside:orthophosphate ribosyltransferase
   H+ + alpha-D-Ribose 1-phosphate + Nicotinate ⇌ Phosphate + Nicotinate D-ribonucleoside  (cytosol)
   Genes: pnp-1
   Note: GENE_LIST: K02D7.1
Equation: [c] : h + nac + r1p = nicrns + pi

6. Nicotinate D-ribonucleotide:diphosphate phosphoribosyltransferase
   H+ + 5-Phospho-alpha-D-ribose 1-diphosphate + Nicotinate ⇌ Diphosphate + Nicotinate D-ribonucleotide  (cytosol)
   Genes: nprt-1
   Note: GENE_LIST: Y54G2A.17
Equation: [c] : h + nac + prpp = nicrnt + ppi

7. Nicotinate D-ribonucleotide phosphohydrolase
   H2O + Nicotinate D-ribonucleotide → Phosphate + Nicotinate D-ribonucleoside  (cytosol)
   Genes: F25B5.3 or Y10G11A.1 or ntfc-1
   Note: GENE_LIST: F25B5.3; Y10G11A.1; Y71H10B.1
Equation: [c] : h2o + nicrnt = nicrns + pi

8. ATP:nicotinamide-nucleotide adenylyltransferase
   ATP + H+ + Nicotinate D-ribonucleotide ⇌ Diphosphate + Deamino-NAD+  (cytosol)
   Genes: nmat-1 or nmat-2
   Note: GENE_LIST: nmat-1; nmat-2
Equation: [c] : atp + h + nicrnt = dnad + ppi

9. Deamido-NAD+:L-glutamine amido-ligase (AMP-forming)
   ATP + H2O + L-Glutamine + Deamino-NAD+ → H+ + AMP + NAD+ + Diphosphate + L-Glutamate  (cytosol)
   Genes: qns-1
   Note: GENE_LIST: qns-1
Equation: [c] : atp + dnad + gln-L + h2o = amp + glu-L + h + nad + ppi

10. Deaminido NAD diphosphatase
   H2O + Deamino-NAD+ → 2 H+ + AMP + Nicotinate D-ribonucleotide  (cytosol)
   Genes: enpp-1 or C27A7.3
   Note: GENE_LIST: C27A7.3; C27A7.1
Equation: [c] : dnad + h2o = amp + (2) h + nicrnt

11. NAD-dependent histone deacetylase
   H2O + NAD+ + Histone N6-acetyl-L-lysine ⇌ Histone-L-Lysine + Nicotinamide + O-Acetyl-ADP-ribose  (cytosol)
   Genes: sir-2.1 or sir-2.2 or sir-2.3 or sir-2.4
   Note: GENE_LIST: sir-2.2; sir-2.3; sir-2.1; sir-2.4
Equation: [c] : nad + Naclys + h2o = ncam + Nlys + ac_adprib

12. S-Adenosyl-L-methionine:nicotinamide N-methyltransferase
   S-Adenosyl-L-methionine + Nicotinamide → S-Adenosyl-L-homocysteine + 1-Methylnicotinamide  (cytosol)
   Genes: anmt-1 or anmt-3
   Note: GENE_LIST: anmt-3; anmt-1
Equation: [c] : amet + ncam = ahcys + 1mncam

13. NAD+:poly(adenosine diphosphate D-ribose)ADP-D-ribosyltransferase (PARP)
   NAD+ → H+ + Nicotinamide + poly adp ribose  (cytosol)
   Genes: parp-1 or parp-2 or tank-1
   Note: GENE_LIST: pme-5; pme-1; pme-2
Equation: [c] : nad = polyadprib + ncam + h

14. poly(ADP-ribose) glycohydrolase (PARG)
   H2O + poly adp ribose → ADPribose  (cytosol)
   Genes: parg-1 or parg-2
   Note: GENE_LIST: pme-4; pme-3
Equation: [c] : polyadprib + h2o = adprib

15. poly(ADP-ribose) sink
   poly adp ribose →  (cytosol)
   Genes: NA
   Note: GENE_LIST:
Equation: polyadprib[c] =

16. NAD+ phosphohydrolase
   H2O + NAD+ → 2 H+ + AMP + NMN  (cytosol)
   Genes: enpp-1 or C27A7.3
   Note: GENE_LIST: C27A7.3; C27A7.1
Equation: [c] : nad + h2o = amp + (2) h + nmn

17. Nicotinamide ribonucleotide phosphohydrolase
   H2O + NMN → Phosphate + N-Ribosylnicotinamide  (cytosol)
   Genes: F25B5.3 or Y10G11A.1 or ntfc-1
   Note: GENE_LIST: F25B5.3; Y10G11A.1; Y71H10B.1
Equation: [c] : h2o + nmn = rnam + pi

18. ATP:nicotinamide-nucleotide adenylyltransferase
   ATP + H+ + NMN ⇌ NAD+ + Diphosphate  (cytosol)
   Genes: nmat-1 or nmat-2
   Note: GENE_LIST: nmat-1; nmat-2
Equation: [c] : atp + h + nmn = nad + ppi

Genes: nnt-1, pnp-1, F25B5.3, Y10G11A.1, ntfc-1, nprt-1, nmat-1, nmat-2, qns-1, pnc-1, pnc-2, sir-2.1, sir-2.2, sir-2.3, sir-2.4, parp-1, parp-2, tank-1, parg-1, parg-2, enpp-1, C27A7.3, anmt-1, anmt-3, NA